ecModel_batch (SysBioChalmers/EnzymeConstrained_humanModels): Carnitine shuttle (endoplasmic reticular) (part 1 of 2)
Organism: Homo sapiens
311 reactions and 7 genes.

1. HMR_2778
   L-carnitine [cytosol] + O-acetylcarnitine [endoplasmic reticulum] => L-carnitine [endoplasmic reticulum] + O-acetylcarnitine [cytosol]
   Genes: SLC22A5

2. HMR_2825
   L-carnitine [endoplasmic reticulum] + L-oleoylcarnitine [cytosol] => L-carnitine [cytosol] + L-oleoylcarnitine [endoplasmic reticulum]
   Genes: SLC22A5

3. HMR_2783
   L-carnitine [cytosol] + malonyl-carnitin [endoplasmic reticulum] => L-carnitine [endoplasmic reticulum] + malonyl-carnitin [cytosol]
   Genes: SLC25A20 or SLC25A29

4. HMR_2829
   (9E)-octadecenoylcarnitine [cytosol] + L-carnitine [endoplasmic reticulum] => (9E)-octadecenoylcarnitine [endoplasmic reticulum] + L-carnitine [cytosol]
   Genes: SLC22A5

5. (No1) (HMR_2830No1)
   (9E)-octadecenoylcarnitine [endoplasmic reticulum] + CoA [endoplasmic reticulum] + 7.215e-06 prot_P43155 [extracellular] => (9E)-octadecenoyl-CoA [endoplasmic reticulum] + L-carnitine [endoplasmic reticulum]
   Genes: CRAT

6. HMR_2833
   (6Z,9Z)-octadecadienoylcarnitine [cytosol] + L-carnitine [endoplasmic reticulum] => (6Z,9Z)-octadecadienoylcarnitine [endoplasmic reticulum] + L-carnitine [cytosol]
   Genes: SLC22A5

7. (No1) (HMR_2834No1)
   (6Z,9Z)-octadecadienoylcarnitine [endoplasmic reticulum] + CoA [endoplasmic reticulum] + 7.215e-06 prot_P43155 [extracellular] => (6Z,9Z)-octadecadienoyl-CoA [endoplasmic reticulum] + L-carnitine [endoplasmic reticulum]
   Genes: CRAT

8. HMR_2845
   (8Z,11Z)-eicosadienoylcarnitine [cytosol] + L-carnitine [endoplasmic reticulum] => (8Z,11Z)-eicosadienoylcarnitine [endoplasmic reticulum] + L-carnitine [cytosol]
   Genes: SLC22A5

9. (reversible) (HMR_2845_REV)
   (8Z,11Z)-eicosadienoylcarnitine [endoplasmic reticulum] + L-carnitine [cytosol] => (8Z,11Z)-eicosadienoylcarnitine [cytosol] + L-carnitine [endoplasmic reticulum]
   Genes: SLC22A5

10. HMR_2847
   (5Z,8Z,11Z)-eicosatrienoylcarnitine [cytosol] + L-carnitine [endoplasmic reticulum] => (5Z,8Z,11Z)-eicosatrienoylcarnitine [endoplasmic reticulum] + L-carnitine [cytosol]
   Genes: SLC22A5

11. (reversible) (HMR_2847_REV)
   (5Z,8Z,11Z)-eicosatrienoylcarnitine [endoplasmic reticulum] + L-carnitine [cytosol] => (5Z,8Z,11Z)-eicosatrienoylcarnitine [cytosol] + L-carnitine [endoplasmic reticulum]
   Genes: SLC22A5

12. HMR 2861 (HMR_2861)
   (6Z,9Z,12Z,15Z)-octadecatetraenoylcarnitine [cytosol] + L-carnitine [endoplasmic reticulum] => (6Z,9Z,12Z,15Z)-octadecatetraenoylcarnitine [endoplasmic reticulum] + L-carnitine [cytosol]
   Genes: SLC22A5

13. (reversible) (HMR_2861_REV)
   (6Z,9Z,12Z,15Z)-octadecatetraenoylcarnitine [endoplasmic reticulum] + L-carnitine [cytosol] => (6Z,9Z,12Z,15Z)-octadecatetraenoylcarnitine [cytosol] + L-carnitine [endoplasmic reticulum]
   Genes: SLC22A5

14. HMR_2863
   (8Z,11Z,14Z,17Z)-eicosatetraenoylcarnitine [cytosol] + L-carnitine [endoplasmic reticulum] => (8Z,11Z,14Z,17Z)-eicosatetraenoylcarnitine [endoplasmic reticulum] + L-carnitine [cytosol]
   Genes: SLC22A5

15. (reversible) (HMR_2863_REV)
   (8Z,11Z,14Z,17Z)-eicosatetraenoylcarnitine [endoplasmic reticulum] + L-carnitine [cytosol] => (8Z,11Z,14Z,17Z)-eicosatetraenoylcarnitine [cytosol] + L-carnitine [endoplasmic reticulum]
   Genes: SLC22A5

16. HMR 2865 (HMR_2865)
   (5Z,8Z,11Z,14Z,17Z)-eicosapentaenoylcarnitine [cytosol] + L-carnitine [endoplasmic reticulum] => (5Z,8Z,11Z,14Z,17Z)-eicosapentaenoylcarnitine [endoplasmic reticulum] + L-carnitine [cytosol]
   Genes: SLC22A5

17. (reversible) (HMR_2865_REV)
   (5Z,8Z,11Z,14Z,17Z)-eicosapentaenoylcarnitine [endoplasmic reticulum] + L-carnitine [cytosol] => (5Z,8Z,11Z,14Z,17Z)-eicosapentaenoylcarnitine [cytosol] + L-carnitine [endoplasmic reticulum]
   Genes: SLC22A5

18. HMR_2867
   (7Z,10Z,13Z,16Z,19Z)-docosapentaenoylcarnitine [cytosol] + L-carnitine [endoplasmic reticulum] => (7Z,10Z,13Z,16Z,19Z)-docosapentaenoylcarnitine [endoplasmic reticulum] + L-carnitine [cytosol]
   Genes: SLC22A5

19. (reversible) (HMR_2867_REV)
   (7Z,10Z,13Z,16Z,19Z)-docosapentaenoylcarnitine [endoplasmic reticulum] + L-carnitine [cytosol] => (7Z,10Z,13Z,16Z,19Z)-docosapentaenoylcarnitine [cytosol] + L-carnitine [endoplasmic reticulum]
   Genes: SLC22A5

20. HMR_2871
   (11Z,14Z,17Z)-eicosatrienoylcarnitine [cytosol] + L-carnitine [endoplasmic reticulum] => (11Z,14Z,17Z)-eicosatrienoylcarnitine [endoplasmic reticulum] + L-carnitine [cytosol]
   Genes: SLC22A5

21. (reversible) (HMR_2871_REV)
   (11Z,14Z,17Z)-eicosatrienoylcarnitine [endoplasmic reticulum] + L-carnitine [cytosol] => (11Z,14Z,17Z)-eicosatrienoylcarnitine [cytosol] + L-carnitine [endoplasmic reticulum]
   Genes: SLC22A5

22. HMR_2873
   13,16,19-docosatrienoylcarnitine [cytosol] + L-carnitine [endoplasmic reticulum] => 13,16,19-docosatrienoylcarnitine [endoplasmic reticulum] + L-carnitine [cytosol]
   Genes: SLC22A5

23. (reversible) (HMR_2873_REV)
   13,16,19-docosatrienoylcarnitine [endoplasmic reticulum] + L-carnitine [cytosol] => 13,16,19-docosatrienoylcarnitine [cytosol] + L-carnitine [endoplasmic reticulum]
   Genes: SLC22A5

24. HMR_2875
   10,13,16,19-docosatetraenoylcarnitine [cytosol] + L-carnitine [endoplasmic reticulum] => 10,13,16,19-docosatetraenoylcarnitine [endoplasmic reticulum] + L-carnitine [cytosol]
   Genes: SLC22A5

25. (reversible) (HMR_2875_REV)
   10,13,16,19-docosatetraenoylcarnitine [endoplasmic reticulum] + L-carnitine [cytosol] => 10,13,16,19-docosatetraenoylcarnitine [cytosol] + L-carnitine [endoplasmic reticulum]
   Genes: SLC22A5

26. HMR_2878
   12,15,18,21-tetracosatetraenoylcarnitine [cytosol] + L-carnitine [endoplasmic reticulum] => 12,15,18,21-tetracosatetraenoylcarnitine [endoplasmic reticulum] + L-carnitine [cytosol]
   Genes: SLC22A5

27. (reversible) (HMR_2878_REV)
   12,15,18,21-tetracosatetraenoylcarnitine [endoplasmic reticulum] + L-carnitine [cytosol] => 12,15,18,21-tetracosatetraenoylcarnitine [cytosol] + L-carnitine [endoplasmic reticulum]
   Genes: SLC22A5

28. HMR_2898
   (4Z,7Z,10Z,13Z,16Z)-docosapentaenoylcarnitine [cytosol] + L-carnitine [endoplasmic reticulum] => (4Z,7Z,10Z,13Z,16Z)-docosapentaenoylcarnitine [endoplasmic reticulum] + L-carnitine [cytosol]
   Genes: SLC22A5

29. (reversible) (HMR_2898_REV)
   (4Z,7Z,10Z,13Z,16Z)-docosapentaenoylcarnitine [endoplasmic reticulum] + L-carnitine [cytosol] => (4Z,7Z,10Z,13Z,16Z)-docosapentaenoylcarnitine [cytosol] + L-carnitine [endoplasmic reticulum]
   Genes: SLC22A5

30. HMR_2902
   (13Z,16Z)-docosadienoylcarnitine [cytosol] + L-carnitine [endoplasmic reticulum] => (13Z,16Z)-docosadienoylcarnitine [endoplasmic reticulum] + L-carnitine [cytosol]
   Genes: SLC22A5

31. (reversible) (HMR_2902_REV)
   (13Z,16Z)-docosadienoylcarnitine [endoplasmic reticulum] + L-carnitine [cytosol] => (13Z,16Z)-docosadienoylcarnitine [cytosol] + L-carnitine [endoplasmic reticulum]
   Genes: SLC22A5

32. HMR_2904
   10,13,16-docosatrienoylcarnitine [cytosol] + L-carnitine [endoplasmic reticulum] => 10,13,16-docosatrienoylcarnitine [endoplasmic reticulum] + L-carnitine [cytosol]
   Genes: SLC22A5

33. (reversible) (HMR_2904_REV)
   10,13,16-docosatrienoylcarnitine [endoplasmic reticulum] + L-carnitine [cytosol] => 10,13,16-docosatrienoylcarnitine [cytosol] + L-carnitine [endoplasmic reticulum]
   Genes: SLC22A5

34. HMR_2913
   (15Z)-tetracosenoylcarnitine [cytosol] + L-carnitine [endoplasmic reticulum] => (15Z)-tetracosenoylcarnitine [endoplasmic reticulum] + L-carnitine [cytosol]
   Genes: SLC22A5

35. (reversible) (HMR_2913_REV)
   (15Z)-tetracosenoylcarnitine [endoplasmic reticulum] + L-carnitine [cytosol] => (15Z)-tetracosenoylcarnitine [cytosol] + L-carnitine [endoplasmic reticulum]
   Genes: SLC22A5

36. (reversible) (arm) (arm_HMR_2912_REV)
   (15Z)-tetracosenoylcarnitine + CoA => pmet_HMR_2912_REV  (cytosol)
   Genes: CPT1A or CPT1C or CPT1B

37. (reversible) (No1) (HMR_2912_REVNo1)
   0.0057438 prot_P50416 [extracellular] + pmet_HMR_2912_REV [cytosol] => (15Z)-tetracosenoyl-CoA [cytosol] + L-carnitine [cytosol]
   Genes: CPT1A

38. (arm) (arm_HMR_2912)
   (15Z)-tetracosenoyl-CoA + L-carnitine => pmet_HMR_2912  (cytosol)
   Genes: CPT1A or CPT1C or CPT1B

39. (No1) (HMR_2912No1)
   0.0057438 prot_P50416 [extracellular] + pmet_HMR_2912 [cytosol] => (15Z)-tetracosenoylcarnitine [cytosol] + CoA [cytosol]
   Genes: CPT1A

40. (No2) (HMR_2912No2)
   0.0057438 prot_Q8TCG5 [extracellular] + pmet_HMR_2912 [cytosol] => (15Z)-tetracosenoylcarnitine [cytosol] + CoA [cytosol]
   Genes: CPT1C

41. (No3) (HMR_2912No3)
   0.0057438 prot_Q92523 [extracellular] + pmet_HMR_2912 [cytosol] => (15Z)-tetracosenoylcarnitine [cytosol] + CoA [cytosol]
   Genes: CPT1B

42. HMR_2787
   dodecanoylcarnitine [endoplasmic reticulum] + L-carnitine [cytosol] => dodecanoylcarnitine [cytosol] + L-carnitine [endoplasmic reticulum]
   Genes: SLC22A5

43. (reversible) (HMR_2787_REV)
   dodecanoylcarnitine [cytosol] + L-carnitine [endoplasmic reticulum] => dodecanoylcarnitine [endoplasmic reticulum] + L-carnitine [cytosol]
   Genes: SLC22A5

44. (No1) (HMR_2788No1)
   CoA [endoplasmic reticulum] + dodecanoylcarnitine [endoplasmic reticulum] + 7.215e-06 prot_P43155 [extracellular] => lauroyl-CoA [endoplasmic reticulum] + L-carnitine [endoplasmic reticulum]
   Genes: CRAT

45. (reversible) (No1) (HMR_2788_REVNo1)
   lauroyl-CoA [endoplasmic reticulum] + L-carnitine [endoplasmic reticulum] + 7.215e-06 prot_P43155 [extracellular] => CoA [endoplasmic reticulum] + dodecanoylcarnitine [endoplasmic reticulum]
   Genes: CRAT

46. HMR_2922
   (9Z,12Z,15Z,18Z,21Z)-tetracosapentaenoylcarnitine [cytosol] + L-carnitine [endoplasmic reticulum] => (9Z,12Z,15Z,18Z,21Z)-tetracosapentaenoylcarnitine [endoplasmic reticulum] + L-carnitine [cytosol]
   Genes: SLC22A5

47. (reversible) (HMR_2922_REV)
   (9Z,12Z,15Z,18Z,21Z)-tetracosapentaenoylcarnitine [endoplasmic reticulum] + L-carnitine [cytosol] => (9Z,12Z,15Z,18Z,21Z)-tetracosapentaenoylcarnitine [cytosol] + L-carnitine [endoplasmic reticulum]
   Genes: SLC22A5

48. (reversible) (arm) (arm_HMR_2921_REV)
   (9Z,12Z,15Z,18Z,21Z)-tetracosapentaenoylcarnitine + CoA => pmet_HMR_2921_REV  (cytosol)
   Genes: CPT1A or CPT1C or CPT1B

49. (reversible) (No1) (HMR_2921_REVNo1)
   0.0057438 prot_P50416 [extracellular] + pmet_HMR_2921_REV [cytosol] => (9Z,12Z,15Z,18Z,21Z)-tetracosapentaenoyl-CoA [cytosol] + L-carnitine [cytosol]
   Genes: CPT1A

50. (arm) (arm_HMR_2921)
   (9Z,12Z,15Z,18Z,21Z)-tetracosapentaenoyl-CoA + L-carnitine => pmet_HMR_2921  (cytosol)
   Genes: CPT1A or CPT1C or CPT1B

51. (No1) (HMR_2921No1)
   0.0057438 prot_P50416 [extracellular] + pmet_HMR_2921 [cytosol] => (9Z,12Z,15Z,18Z,21Z)-tetracosapentaenoylcarnitine [cytosol] + CoA [cytosol]
   Genes: CPT1A

52. (No2) (HMR_2921No2)
   0.0057438 prot_Q8TCG5 [extracellular] + pmet_HMR_2921 [cytosol] => (9Z,12Z,15Z,18Z,21Z)-tetracosapentaenoylcarnitine [cytosol] + CoA [cytosol]
   Genes: CPT1C

53. (No3) (HMR_2921No3)
   0.0057438 prot_Q92523 [extracellular] + pmet_HMR_2921 [cytosol] => (9Z,12Z,15Z,18Z,21Z)-tetracosapentaenoylcarnitine [cytosol] + CoA [cytosol]
   Genes: CPT1B

54. HMR_2789
   L-carnitine [cytosol] + tridecanoylcarnitine [endoplasmic reticulum] => L-carnitine [endoplasmic reticulum] + tridecanoylcarnitine [cytosol]
   Genes: SLC22A5

55. HMR_2925
   (9Z,12Z,15Z,18Z)-tetracosatetraenoylcarnitine [cytosol] + L-carnitine [endoplasmic reticulum] => (9Z,12Z,15Z,18Z)-tetracosatetraenoylcarnitine [endoplasmic reticulum] + L-carnitine [cytosol]
   Genes: SLC22A5

56. (reversible) (HMR_2925_REV)
   (9Z,12Z,15Z,18Z)-tetracosatetraenoylcarnitine [endoplasmic reticulum] + L-carnitine [cytosol] => (9Z,12Z,15Z,18Z)-tetracosatetraenoylcarnitine [cytosol] + L-carnitine [endoplasmic reticulum]
   Genes: SLC22A5

57. (reversible) (arm) (arm_HMR_2924_REV)
   (9Z,12Z,15Z,18Z)-tetracosatetraenoylcarnitine + CoA => pmet_HMR_2924_REV  (cytosol)
   Genes: CPT1A or CPT1C or CPT1B

58. (reversible) (No1) (HMR_2924_REVNo1)
   0.0057438 prot_P50416 [extracellular] + pmet_HMR_2924_REV [cytosol] => (9Z,12Z,15Z,18Z)-tetracosatetraenoyl-CoA [cytosol] + L-carnitine [cytosol]
   Genes: CPT1A

59. (arm) (arm_HMR_2924)
   (9Z,12Z,15Z,18Z)-tetracosatetraenoyl-CoA + L-carnitine => pmet_HMR_2924  (cytosol)
   Genes: CPT1A or CPT1C or CPT1B

60. (No1) (HMR_2924No1)
   0.0057438 prot_P50416 [extracellular] + pmet_HMR_2924 [cytosol] => (9Z,12Z,15Z,18Z)-tetracosatetraenoylcarnitine [cytosol] + CoA [cytosol]
   Genes: CPT1A

61. (No2) (HMR_2924No2)
   0.0057438 prot_Q8TCG5 [extracellular] + pmet_HMR_2924 [cytosol] => (9Z,12Z,15Z,18Z)-tetracosatetraenoylcarnitine [cytosol] + CoA [cytosol]
   Genes: CPT1C

62. (No3) (HMR_2924No3)
   0.0057438 prot_Q92523 [extracellular] + pmet_HMR_2924 [cytosol] => (9Z,12Z,15Z,18Z)-tetracosatetraenoylcarnitine [cytosol] + CoA [cytosol]
   Genes: CPT1B

63. HMR_2791
   L-carnitine [cytosol] + tetradecanoylcarnitine [endoplasmic reticulum] => L-carnitine [endoplasmic reticulum] + tetradecanoylcarnitine [cytosol]
   Genes: SLC22A5

64. HMR_2928
   (6Z,9Z,12Z,15Z,18Z)-tetracosapentaenoylcarnitine [cytosol] + L-carnitine [endoplasmic reticulum] => (6Z,9Z,12Z,15Z,18Z)-tetracosapentaenoylcarnitine [endoplasmic reticulum] + L-carnitine [cytosol]
   Genes: SLC22A5

65. (reversible) (HMR_2928_REV)
   (6Z,9Z,12Z,15Z,18Z)-tetracosapentaenoylcarnitine [endoplasmic reticulum] + L-carnitine [cytosol] => (6Z,9Z,12Z,15Z,18Z)-tetracosapentaenoylcarnitine [cytosol] + L-carnitine [endoplasmic reticulum]
   Genes: SLC22A5

66. (reversible) (arm) (arm_HMR_2927_REV)
   (6Z,9Z,12Z,15Z,18Z)-tetracosapentaenoylcarnitine + CoA => pmet_HMR_2927_REV  (cytosol)
   Genes: CPT1A or CPT1C or CPT1B

67. (reversible) (No1) (HMR_2927_REVNo1)
   0.0057438 prot_P50416 [extracellular] + pmet_HMR_2927_REV [cytosol] => (6Z,9Z,12Z,15Z,18Z)-tetracosapentaenoyl-CoA [cytosol] + L-carnitine [cytosol]
   Genes: CPT1A

68. (arm) (arm_HMR_2927)
   (6Z,9Z,12Z,15Z,18Z)-tetracosapentaenoyl-CoA + L-carnitine => pmet_HMR_2927  (cytosol)
   Genes: CPT1A or CPT1C or CPT1B

69. (No1) (HMR_2927No1)
   0.0057438 prot_P50416 [extracellular] + pmet_HMR_2927 [cytosol] => (6Z,9Z,12Z,15Z,18Z)-tetracosapentaenoylcarnitine [cytosol] + CoA [cytosol]
   Genes: CPT1A

70. (No2) (HMR_2927No2)
   0.0057438 prot_Q8TCG5 [extracellular] + pmet_HMR_2927 [cytosol] => (6Z,9Z,12Z,15Z,18Z)-tetracosapentaenoylcarnitine [cytosol] + CoA [cytosol]
   Genes: CPT1C

71. (No3) (HMR_2927No3)
   0.0057438 prot_Q92523 [extracellular] + pmet_HMR_2927 [cytosol] => (6Z,9Z,12Z,15Z,18Z)-tetracosapentaenoylcarnitine [cytosol] + CoA [cytosol]
   Genes: CPT1B

72. HMR_2793
   L-carnitine [cytosol] + tetradecenoylcarnitine(5) [endoplasmic reticulum] => L-carnitine [endoplasmic reticulum] + tetradecenoylcarnitine(5) [cytosol]
   Genes: SLC22A5

73. HMR_2931
   (6Z,9Z,12Z,15Z,18Z,21Z)-tetracosahexaenoylcarnitine [cytosol] + L-carnitine [endoplasmic reticulum] => (6Z,9Z,12Z,15Z,18Z,21Z)-tetracosahexaenoylcarnitine [endoplasmic reticulum] + L-carnitine [cytosol]
   Genes: SLC22A5

74. (reversible) (HMR_2931_REV)
   (6Z,9Z,12Z,15Z,18Z,21Z)-tetracosahexaenoylcarnitine [endoplasmic reticulum] + L-carnitine [cytosol] => (6Z,9Z,12Z,15Z,18Z,21Z)-tetracosahexaenoylcarnitine [cytosol] + L-carnitine [endoplasmic reticulum]
   Genes: SLC22A5

75. (reversible) (arm) (arm_HMR_2930_REV)
   (6Z,9Z,12Z,15Z,18Z,21Z)-tetracosahexaenoylcarnitine + CoA => pmet_HMR_2930_REV  (cytosol)
   Genes: CPT1A or CPT1C or CPT1B

76. (reversible) (No1) (HMR_2930_REVNo1)
   0.0057438 prot_P50416 [extracellular] + pmet_HMR_2930_REV [cytosol] => (6Z,9Z,12Z,15Z,18Z,21Z)-tetracosahexaenoyl-CoA [cytosol] + L-carnitine [cytosol]
   Genes: CPT1A

77. (arm) (arm_HMR_2930)
   (6Z,9Z,12Z,15Z,18Z,21Z)-tetracosahexaenoyl-CoA + L-carnitine => pmet_HMR_2930  (cytosol)
   Genes: CPT1A or CPT1C or CPT1B

78. (No1) (HMR_2930No1)
   0.0057438 prot_P50416 [extracellular] + pmet_HMR_2930 [cytosol] => (6Z,9Z,12Z,15Z,18Z,21Z)-tetracosahexaenoylcarnitine [cytosol] + CoA [cytosol]
   Genes: CPT1A

79. (No2) (HMR_2930No2)
   0.0057438 prot_Q8TCG5 [extracellular] + pmet_HMR_2930 [cytosol] => (6Z,9Z,12Z,15Z,18Z,21Z)-tetracosahexaenoylcarnitine [cytosol] + CoA [cytosol]
   Genes: CPT1C

80. (No3) (HMR_2930No3)
   0.0057438 prot_Q92523 [extracellular] + pmet_HMR_2930 [cytosol] => (6Z,9Z,12Z,15Z,18Z,21Z)-tetracosahexaenoylcarnitine [cytosol] + CoA [cytosol]
   Genes: CPT1B

81. HMR_2795
   L-carnitine [cytosol] + tetradecenoylcarnitine(7) [endoplasmic reticulum] => L-carnitine [endoplasmic reticulum] + tetradecenoylcarnitine(7) [cytosol]
   Genes: SLC22A5

82. (reversible) (HMR_2778_REV)
   L-carnitine [endoplasmic reticulum] + O-acetylcarnitine [cytosol] => L-carnitine [cytosol] + O-acetylcarnitine [endoplasmic reticulum]
   Genes: SLC22A5

83. HMR_2797
   L-carnitine [cytosol] + tetradecenoylcarnitine(9) [endoplasmic reticulum] => L-carnitine [endoplasmic reticulum] + tetradecenoylcarnitine(9) [cytosol]
   Genes: SLC22A5

84. (reversible) (HMR_2783_REV)
   L-carnitine [endoplasmic reticulum] + malonyl-carnitin [cytosol] => L-carnitine [cytosol] + malonyl-carnitin [endoplasmic reticulum]
   Genes: SLC25A20 or SLC25A29

85. HMR_2799
   L-carnitine [cytosol] + pentadecanoylcarnitine [endoplasmic reticulum] => L-carnitine [endoplasmic reticulum] + pentadecanoylcarnitine [cytosol]
   Genes: SLC22A5

86. (reversible) (HMR_2789_REV)
   L-carnitine [endoplasmic reticulum] + tridecanoylcarnitine [cytosol] => L-carnitine [cytosol] + tridecanoylcarnitine [endoplasmic reticulum]
   Genes: SLC22A5

87. HMR_2801
   L-carnitine [cytosol] + L-palmitoylcarnitine [endoplasmic reticulum] => L-carnitine [endoplasmic reticulum] + L-palmitoylcarnitine [cytosol]
   Genes: SLC22A5

88. (reversible) (HMR_2791_REV)
   L-carnitine [endoplasmic reticulum] + tetradecanoylcarnitine [cytosol] => L-carnitine [cytosol] + tetradecanoylcarnitine [endoplasmic reticulum]
   Genes: SLC22A5

89. HMR_2805
   hexadecenoylcarnitine(9) [endoplasmic reticulum] + L-carnitine [cytosol] => hexadecenoylcarnitine(9) [cytosol] + L-carnitine [endoplasmic reticulum]
   Genes: SLC22A5

90. (reversible) (HMR_2805_REV)
   hexadecenoylcarnitine(9) [cytosol] + L-carnitine [endoplasmic reticulum] => hexadecenoylcarnitine(9) [endoplasmic reticulum] + L-carnitine [cytosol]
   Genes: SLC22A5

91. (reversible) (No1) (HMR_2806_REVNo1)
   CoA [endoplasmic reticulum] + hexadecenoylcarnitine(9) [endoplasmic reticulum] + 7.215e-06 prot_P43155 [extracellular] => 7-hexadecenoyl-CoA [endoplasmic reticulum] + L-carnitine [endoplasmic reticulum]
   Genes: CRAT

92. (No1) (HMR_2806No1)
   7-hexadecenoyl-CoA [endoplasmic reticulum] + L-carnitine [endoplasmic reticulum] + 7.215e-06 prot_P43155 [extracellular] => CoA [endoplasmic reticulum] + hexadecenoylcarnitine(9) [endoplasmic reticulum]
   Genes: CRAT

93. (reversible) (HMR_2793_REV)
   L-carnitine [endoplasmic reticulum] + tetradecenoylcarnitine(5) [cytosol] => L-carnitine [cytosol] + tetradecenoylcarnitine(5) [endoplasmic reticulum]
   Genes: SLC22A5

94. HMR_2807
   L-carnitine [cytosol] + palmitoleoyl-carnitine [endoplasmic reticulum] => L-carnitine [endoplasmic reticulum] + palmitoleoyl-carnitine [cytosol]
   Genes: SLC22A5

95. (reversible) (HMR_2795_REV)
   L-carnitine [endoplasmic reticulum] + tetradecenoylcarnitine(7) [cytosol] => L-carnitine [cytosol] + tetradecenoylcarnitine(7) [endoplasmic reticulum]
   Genes: SLC22A5

96. HMR_2811
   heptadecanoylcarnitine [endoplasmic reticulum] + L-carnitine [cytosol] => heptadecanoylcarnitine [cytosol] + L-carnitine [endoplasmic reticulum]
   Genes: SLC22A5

97. (reversible) (HMR_2811_REV)
   heptadecanoylcarnitine [cytosol] + L-carnitine [endoplasmic reticulum] => heptadecanoylcarnitine [endoplasmic reticulum] + L-carnitine [cytosol]
   Genes: SLC22A5

98. (No1) (HMR_2812No1)
   CoA [endoplasmic reticulum] + heptadecanoylcarnitine [endoplasmic reticulum] + 7.215e-06 prot_P43155 [extracellular] => heptadecanoyl-CoA [endoplasmic reticulum] + L-carnitine [endoplasmic reticulum]
   Genes: CRAT

99. (reversible) (No1) (HMR_2812_REVNo1)
   heptadecanoyl-CoA [endoplasmic reticulum] + L-carnitine [endoplasmic reticulum] + 7.215e-06 prot_P43155 [extracellular] => CoA [endoplasmic reticulum] + heptadecanoylcarnitine [endoplasmic reticulum]
   Genes: CRAT

100. (reversible) (HMR_2797_REV)
   L-carnitine [endoplasmic reticulum] + tetradecenoylcarnitine(9) [cytosol] => L-carnitine [cytosol] + tetradecenoylcarnitine(9) [endoplasmic reticulum]
   Genes: SLC22A5

101. HMR_2813
   heptadecenoylcarnitine(7) [endoplasmic reticulum] + L-carnitine [cytosol] => heptadecenoylcarnitine(7) [cytosol] + L-carnitine [endoplasmic reticulum]
   Genes: SLC22A5

102. (reversible) (HMR_2813_REV)
   heptadecenoylcarnitine(7) [cytosol] + L-carnitine [endoplasmic reticulum] => heptadecenoylcarnitine(7) [endoplasmic reticulum] + L-carnitine [cytosol]
   Genes: SLC22A5

103. (reversible) (No1) (HMR_2814_REVNo1)
   CoA [endoplasmic reticulum] + heptadecenoylcarnitine(7) [endoplasmic reticulum] + 7.215e-06 prot_P43155 [extracellular] => (10Z)-heptadecenoyl-CoA [endoplasmic reticulum] + L-carnitine [endoplasmic reticulum]
   Genes: CRAT

104. (No1) (HMR_2814No1)
   (10Z)-heptadecenoyl-CoA [endoplasmic reticulum] + L-carnitine [endoplasmic reticulum] + 7.215e-06 prot_P43155 [extracellular] => CoA [endoplasmic reticulum] + heptadecenoylcarnitine(7) [endoplasmic reticulum]
   Genes: CRAT

105. (reversible) (HMR_2799_REV)
   L-carnitine [endoplasmic reticulum] + pentadecanoylcarnitine [cytosol] => L-carnitine [cytosol] + pentadecanoylcarnitine [endoplasmic reticulum]
   Genes: SLC22A5

106. HMR_2815
   heptadecenoylcarnitine(8) [endoplasmic reticulum] + L-carnitine [cytosol] => heptadecenoylcarnitine(8) [cytosol] + L-carnitine [endoplasmic reticulum]
   Genes: SLC22A5

107. (reversible) (HMR_2815_REV)
   heptadecenoylcarnitine(8) [cytosol] + L-carnitine [endoplasmic reticulum] => heptadecenoylcarnitine(8) [endoplasmic reticulum] + L-carnitine [cytosol]
   Genes: SLC22A5

108. (reversible) (No1) (HMR_2816_REVNo1)
   CoA [endoplasmic reticulum] + heptadecenoylcarnitine(8) [endoplasmic reticulum] + 7.215e-06 prot_P43155 [extracellular] => 9-heptadecenoyl-CoA [endoplasmic reticulum] + L-carnitine [endoplasmic reticulum]
   Genes: CRAT

109. (No1) (HMR_2816No1)
   9-heptadecenoyl-CoA [endoplasmic reticulum] + L-carnitine [endoplasmic reticulum] + 7.215e-06 prot_P43155 [extracellular] => CoA [endoplasmic reticulum] + heptadecenoylcarnitine(8) [endoplasmic reticulum]
   Genes: CRAT

110. (reversible) (HMR_2801_REV)
   L-carnitine [endoplasmic reticulum] + L-palmitoylcarnitine [cytosol] => L-carnitine [cytosol] + L-palmitoylcarnitine [endoplasmic reticulum]
   Genes: SLC22A5

111. HMR 2817 (HMR_2817)
   L-carnitine [cytosol] + stearoylcarnitine [endoplasmic reticulum] => L-carnitine [endoplasmic reticulum] + stearoylcarnitine [cytosol]
   Genes: SLC22A5

112. (reversible) (HMR_2807_REV)
   L-carnitine [endoplasmic reticulum] + palmitoleoyl-carnitine [cytosol] => L-carnitine [cytosol] + palmitoleoyl-carnitine [endoplasmic reticulum]
   Genes: SLC22A5

113. HMR 2821 (HMR_2821)
   L-carnitine [cytosol] + octadecenoylcarnitine(5) [endoplasmic reticulum] => L-carnitine [endoplasmic reticulum] + octadecenoylcarnitine(5) [cytosol]
   Genes: SLC22A5

114. (reversible) (HMR_2817_REV)
   L-carnitine [endoplasmic reticulum] + stearoylcarnitine [cytosol] => L-carnitine [cytosol] + stearoylcarnitine [endoplasmic reticulum]
   Genes: SLC22A5

115. HMR_2823
   L-carnitine [cytosol] + octadecenoylcarnitine(7) [endoplasmic reticulum] => L-carnitine [endoplasmic reticulum] + octadecenoylcarnitine(7) [cytosol]
   Genes: SLC22A5

116. (reversible) (HMR_2821_REV)
   L-carnitine [endoplasmic reticulum] + octadecenoylcarnitine(5) [cytosol] => L-carnitine [cytosol] + octadecenoylcarnitine(5) [endoplasmic reticulum]
   Genes: SLC22A5

117. HMR_2831
   L-carnitine [cytosol] + octadecenoylcarnitine(11) [endoplasmic reticulum] => L-carnitine [endoplasmic reticulum] + octadecenoylcarnitine(11) [cytosol]
   Genes: SLC22A5

118. (reversible) (HMR_2823_REV)
   L-carnitine [endoplasmic reticulum] + octadecenoylcarnitine(7) [cytosol] => L-carnitine [cytosol] + octadecenoylcarnitine(7) [endoplasmic reticulum]
   Genes: SLC22A5

119. HMR_2835
   L-carnitine [cytosol] + nonadecanoylcarnitine [endoplasmic reticulum] => L-carnitine [endoplasmic reticulum] + nonadecanoylcarnitine [cytosol]
   Genes: SLC22A5

120. (reversible) (HMR_2831_REV)
   L-carnitine [endoplasmic reticulum] + octadecenoylcarnitine(11) [cytosol] => L-carnitine [cytosol] + octadecenoylcarnitine(11) [endoplasmic reticulum]
   Genes: SLC22A5

121. HMR_2837
   eicosanoylcarnitine [endoplasmic reticulum] + L-carnitine [cytosol] => eicosanoylcarnitine [cytosol] + L-carnitine [endoplasmic reticulum]
   Genes: SLC22A5

122. (reversible) (HMR_2837_REV)
   eicosanoylcarnitine [cytosol] + L-carnitine [endoplasmic reticulum] => eicosanoylcarnitine [endoplasmic reticulum] + L-carnitine [cytosol]
   Genes: SLC22A5

123. (No1) (HMR_2838No1)
   CoA [endoplasmic reticulum] + eicosanoylcarnitine [endoplasmic reticulum] + 7.215e-06 prot_P43155 [extracellular] => eicosanoyl-CoA [endoplasmic reticulum] + L-carnitine [endoplasmic reticulum]
   Genes: CRAT

124. (reversible) (No1) (HMR_2838_REVNo1)
   eicosanoyl-CoA [endoplasmic reticulum] + L-carnitine [endoplasmic reticulum] + 7.215e-06 prot_P43155 [extracellular] => CoA [endoplasmic reticulum] + eicosanoylcarnitine [endoplasmic reticulum]
   Genes: CRAT

125. (reversible) (HMR_2835_REV)
   L-carnitine [endoplasmic reticulum] + nonadecanoylcarnitine [cytosol] => L-carnitine [cytosol] + nonadecanoylcarnitine [endoplasmic reticulum]
   Genes: SLC22A5

126. HMR_2839
   eicosenoylcarnitine(9) [endoplasmic reticulum] + L-carnitine [cytosol] => eicosenoylcarnitine(9) [cytosol] + L-carnitine [endoplasmic reticulum]
   Genes: SLC22A5

127. (reversible) (HMR_2839_REV)
   eicosenoylcarnitine(9) [cytosol] + L-carnitine [endoplasmic reticulum] => eicosenoylcarnitine(9) [endoplasmic reticulum] + L-carnitine [cytosol]
   Genes: SLC22A5

128. (reversible) (No1) (HMR_2840_REVNo1)
   CoA [endoplasmic reticulum] + eicosenoylcarnitine(9) [endoplasmic reticulum] + 7.215e-06 prot_P43155 [extracellular] => (11Z)-eicosenoyl-CoA [endoplasmic reticulum] + L-carnitine [endoplasmic reticulum]
   Genes: CRAT

129. (No1) (HMR_2840No1)
   (11Z)-eicosenoyl-CoA [endoplasmic reticulum] + L-carnitine [endoplasmic reticulum] + 7.215e-06 prot_P43155 [extracellular] => CoA [endoplasmic reticulum] + eicosenoylcarnitine(9) [endoplasmic reticulum]
   Genes: CRAT

130. (reversible) (HMR_2841_REV)
   eicosenoylcarnitine(11) [cytosol] + L-carnitine [endoplasmic reticulum] => eicosenoylcarnitine(11) [endoplasmic reticulum] + L-carnitine [cytosol]
   Genes: SLC22A5

131. HMR_2841
   eicosenoylcarnitine(11) [endoplasmic reticulum] + L-carnitine [cytosol] => eicosenoylcarnitine(11) [cytosol] + L-carnitine [endoplasmic reticulum]
   Genes: SLC22A5

132. (reversible) (HMR_2843_REV)
   eicosenoylcarnitine(7) [cytosol] + L-carnitine [endoplasmic reticulum] => eicosenoylcarnitine(7) [endoplasmic reticulum] + L-carnitine [cytosol]
   Genes: SLC22A5

133. HMR_2843
   eicosenoylcarnitine(7) [endoplasmic reticulum] + L-carnitine [cytosol] => eicosenoylcarnitine(7) [cytosol] + L-carnitine [endoplasmic reticulum]
   Genes: SLC22A5

134. (reversible) (HMR_2849_REV)
   heneicosanoylcarnitine [cytosol] + L-carnitine [endoplasmic reticulum] => heneicosanoylcarnitine [endoplasmic reticulum] + L-carnitine [cytosol]
   Genes: SLC22A5

135. HMR_2849
   heneicosanoylcarnitine [endoplasmic reticulum] + L-carnitine [cytosol] => heneicosanoylcarnitine [cytosol] + L-carnitine [endoplasmic reticulum]
   Genes: SLC22A5

136. (reversible) (HMR_2851_REV)
   docosanoylcarnitine [cytosol] + L-carnitine [endoplasmic reticulum] => docosanoylcarnitine [endoplasmic reticulum] + L-carnitine [cytosol]
   Genes: SLC22A5

137. HMR 2851 (HMR_2851)
   docosanoylcarnitine [endoplasmic reticulum] + L-carnitine [cytosol] => docosanoylcarnitine [cytosol] + L-carnitine [endoplasmic reticulum]
   Genes: SLC22A5

138. (reversible) (HMR_2853_REV)
   docosenoylcarnitine [cytosol] + L-carnitine [endoplasmic reticulum] => docosenoylcarnitine [endoplasmic reticulum] + L-carnitine [cytosol]
   Genes: SLC22A5

139. HMR_2853
   docosenoylcarnitine [endoplasmic reticulum] + L-carnitine [cytosol] => docosenoylcarnitine [cytosol] + L-carnitine [endoplasmic reticulum]
   Genes: SLC22A5

140. (reversible) (HMR_2855_REV)
   docosenoylcarnitine(11) [cytosol] + L-carnitine [endoplasmic reticulum] => docosenoylcarnitine(11) [endoplasmic reticulum] + L-carnitine [cytosol]
   Genes: SLC22A5

141. HMR_2855
   docosenoylcarnitine(11) [endoplasmic reticulum] + L-carnitine [cytosol] => docosenoylcarnitine(11) [cytosol] + L-carnitine [endoplasmic reticulum]
   Genes: SLC22A5

142. (reversible) (HMR_2857_REV)
   L-carnitine [endoplasmic reticulum] + octadecatrienoylcarnitine [cytosol] => L-carnitine [cytosol] + octadecatrienoylcarnitine [endoplasmic reticulum]
   Genes: SLC22A5

143. HMR 2857 (HMR_2857)
   L-carnitine [cytosol] + octadecatrienoylcarnitine [endoplasmic reticulum] => L-carnitine [endoplasmic reticulum] + octadecatrienoylcarnitine [cytosol]
   Genes: SLC22A5

144. (reversible) (HMR_2869_REV)
   docosahexaenoylcarnitine [cytosol] + L-carnitine [endoplasmic reticulum] => docosahexaenoylcarnitine [endoplasmic reticulum] + L-carnitine [cytosol]
   Genes: SLC22A5

145. HMR_2869
   docosahexaenoylcarnitine [endoplasmic reticulum] + L-carnitine [cytosol] => docosahexaenoylcarnitine [cytosol] + L-carnitine [endoplasmic reticulum]
   Genes: SLC22A5

146. (reversible) (HMR_2880_REV)
   L-carnitine [endoplasmic reticulum] + linoleic-carnitine [cytosol] => L-carnitine [cytosol] + linoleic-carnitine [endoplasmic reticulum]
   Genes: SLC22A5

147. HMR_2880
   L-carnitine [cytosol] + linoleic-carnitine [endoplasmic reticulum] => L-carnitine [endoplasmic reticulum] + linoleic-carnitine [cytosol]
   Genes: SLC22A5

148. (reversible) (HMR_2884_REV)
   gamma-linolenoylcarnitine [cytosol] + L-carnitine [endoplasmic reticulum] => gamma-linolenoylcarnitine [endoplasmic reticulum] + L-carnitine [cytosol]
   Genes: SLC22A5

149. HMR 2884 (HMR_2884)
   gamma-linolenoylcarnitine [endoplasmic reticulum] + L-carnitine [cytosol] => gamma-linolenoylcarnitine [cytosol] + L-carnitine [endoplasmic reticulum]
   Genes: SLC22A5

150. (reversible) (HMR_2888_REV)
   eicosatrienoylcarnitine [cytosol] + L-carnitine [endoplasmic reticulum] => eicosatrienoylcarnitine [endoplasmic reticulum] + L-carnitine [cytosol]
   Genes: SLC22A5

151. HMR 2888 (HMR_2888)
   eicosatrienoylcarnitine [endoplasmic reticulum] + L-carnitine [cytosol] => eicosatrienoylcarnitine [cytosol] + L-carnitine [endoplasmic reticulum]
   Genes: SLC22A5

152. (reversible) (HMR_2892_REV)
   arachidonyl-carnitine [cytosol] + L-carnitine [endoplasmic reticulum] => arachidonyl-carnitine [endoplasmic reticulum] + L-carnitine [cytosol]
   Genes: SLC22A5

153. HMR_2892
   arachidonyl-carnitine [endoplasmic reticulum] + L-carnitine [cytosol] => arachidonyl-carnitine [cytosol] + L-carnitine [endoplasmic reticulum]
   Genes: SLC22A5

154. (reversible) (HMR_2896_REV)
   L-carnitine [endoplasmic reticulum] + ocosatetraenoylcarnitine [cytosol] => L-carnitine [cytosol] + ocosatetraenoylcarnitine [endoplasmic reticulum]
   Genes: SLC22A5

155. HMR_2896
   L-carnitine [cytosol] + ocosatetraenoylcarnitine [endoplasmic reticulum] => L-carnitine [endoplasmic reticulum] + ocosatetraenoylcarnitine [cytosol]
   Genes: SLC22A5

156. (reversible) (HMR_2900_REV)
   eicosadienoylcarnitine [cytosol] + L-carnitine [endoplasmic reticulum] => eicosadienoylcarnitine [endoplasmic reticulum] + L-carnitine [cytosol]
   Genes: SLC22A5

157. HMR_2900
   eicosadienoylcarnitine [endoplasmic reticulum] + L-carnitine [cytosol] => eicosadienoylcarnitine [cytosol] + L-carnitine [endoplasmic reticulum]
   Genes: SLC22A5

158. (reversible) (HMR_2907_REV)
   L-carnitine [endoplasmic reticulum] + tricosanoylcarnitine [cytosol] => L-carnitine [cytosol] + tricosanoylcarnitine [endoplasmic reticulum]
   Genes: SLC22A5

159. HMR_2907
   L-carnitine [cytosol] + tricosanoylcarnitine [endoplasmic reticulum] => L-carnitine [endoplasmic reticulum] + tricosanoylcarnitine [cytosol]
   Genes: SLC22A5

160. (reversible) (HMR_2910_REV)
   L-carnitine [endoplasmic reticulum] + tetracosanoylcarnitine [cytosol] => L-carnitine [cytosol] + tetracosanoylcarnitine [endoplasmic reticulum]
   Genes: SLC22A5

161. HMR_2910
   L-carnitine [cytosol] + tetracosanoylcarnitine [endoplasmic reticulum] => L-carnitine [endoplasmic reticulum] + tetracosanoylcarnitine [cytosol]
   Genes: SLC22A5

162. (reversible) (HMR_2916_REV)
   hexacosanoylcarnitine [cytosol] + L-carnitine [endoplasmic reticulum] => hexacosanoylcarnitine [endoplasmic reticulum] + L-carnitine [cytosol]
   Genes: SLC22A5

163. HMR_2916
   hexacosanoylcarnitine [endoplasmic reticulum] + L-carnitine [cytosol] => hexacosanoylcarnitine [cytosol] + L-carnitine [endoplasmic reticulum]
   Genes: SLC22A5

164. (arm) (arm_HMR_2915)
   CoA + hexacosanoylcarnitine => pmet_HMR_2915  (cytosol)
   Genes: CPT1A or CPT1C or CPT1B

165. (No1) (HMR_2915No1)
   0.0057438 prot_P50416 [extracellular] + pmet_HMR_2915 [cytosol] => hexacosanoyl-CoA [cytosol] + L-carnitine [cytosol]
   Genes: CPT1A

166. (reversible) (arm) (arm_HMR_2915_REV)
   hexacosanoyl-CoA + L-carnitine => pmet_HMR_2915_REV  (cytosol)
   Genes: CPT1A or CPT1C or CPT1B

167. (reversible) (No1) (HMR_2915_REVNo1)
   0.0057438 prot_P50416 [extracellular] + pmet_HMR_2915_REV [cytosol] => CoA [cytosol] + hexacosanoylcarnitine [cytosol]
   Genes: CPT1A

168. (reversible) (No2) (HMR_2915_REVNo2)
   0.0057438 prot_Q8TCG5 [extracellular] + pmet_HMR_2915_REV [cytosol] => CoA [cytosol] + hexacosanoylcarnitine [cytosol]
   Genes: CPT1C

169. (reversible) (No3) (HMR_2915_REVNo3)
   0.0057438 prot_Q92523 [extracellular] + pmet_HMR_2915_REV [cytosol] => CoA [cytosol] + hexacosanoylcarnitine [cytosol]
   Genes: CPT1B

170. HMR_2919
   hexacosenoylcarnitine [endoplasmic reticulum] + L-carnitine [cytosol] => hexacosenoylcarnitine [cytosol] + L-carnitine [endoplasmic reticulum]
   Genes: SLC22A5

171. (reversible) (HMR_2919_REV)
   hexacosenoylcarnitine [cytosol] + L-carnitine [endoplasmic reticulum] => hexacosenoylcarnitine [endoplasmic reticulum] + L-carnitine [cytosol]
   Genes: SLC22A5